Peptide metabolism in Lysinibacillus sphaericus OT4b 31
Subsystem of AGORA2 Lysinibacillus sphaericus OT4b 31, a genome-scale metabolic model of Lysinibacillus sphaericus OT4b 31, version 2.01. It holds 19 reactions and 6 genes.
Reactions are grouped by the subsystem they have in other AGORA2 strains.

1. alpha-amino acid:NAD+ oxidoreductase (deaminating)
   alpha-Amino acid + H2O + NAD+ <-> 2-Oxocarboxylate + NADH + Ammonium  (cytoplasm)
   Genes: WP_010859399.1 or H131_RS13535 or WP_010859732.1

2. Hydrolysis of L-alanyl-L-aspartate, EC 3.4.11.23
   L-alanyl-L-aspartate + H2O <-> L-alanine + L-aspartate  (cytoplasm)
   Genes: H131_RS01220 or H131_RS02605 or H131_RS13675

3. Hydrolysis of L-alanyl-L-glutamine, EC 3.4.11.23
   L-alanyl-L-glutamine + H2O <-> L-alanine + L-glutamine  (cytoplasm)
   Genes: H131_RS01220 or H131_RS02605 or H131_RS13675

4. Hydrolysis of L-alanyl-L-glutamate, EC 3.4.11.23
   L-alanyl-L-glutamate + H2O <-> L-alanine + L-glutamate  (cytoplasm)
   Genes: H131_RS01220 or H131_RS02605 or H131_RS13675

5. Hydrolysis of L-alanylglycine, EC 3.4.11.23
   L-alanylglycine + H2O <-> L-alanine + Glycine  (cytoplasm)
   Genes: H131_RS01220 or H131_RS02605 or H131_RS13675

6. Hydrolysis of L-alanyl-L-histidine, EC 3.4.11.23
   L-alanyl-L-histidine + H2O <-> L-alanine + L-histidine  (cytoplasm)
   Genes: H131_RS01220 or H131_RS02605 or H131_RS13675

7. Hydrolysis of L-alanyl-L-leucine, EC 3.4.11.23
   L-alanyl-L-leucine + H2O <-> L-alanine + L-leucine  (cytoplasm)
   Genes: H131_RS01220 or H131_RS02605 or H131_RS13675

8. Hydrolysis of L-alanyl-L-threonine, EC 3.4.11.23
   L-alanyl-L-threonine + H2O <-> L-alanine + L-threonine  (cytoplasm)
   Genes: H131_RS01220 or H131_RS02605 or H131_RS13675

9. Hydrolysis of L-methionyl-L-alanine, EC 3.4.11.23
   H2O + L-methionyl-L-alanine <-> L-alanine + L-methionine  (cytoplasm)
   Genes: H131_RS01220 or H131_RS02605 or H131_RS13675

10. Hydrolysis of Glycyl-L-methionine, EC 3.4.11.23
   Glycyl-L-methionine + H2O <-> Glycine + L-methionine  (cytoplasm)
   Genes: H131_RS01220 or H131_RS02605 or H131_RS13675

11. Hydrolysis of Glycyl-L-asparagine, EC 3.4.11.23
   Glycyl-L-asparagine + H2O <-> L-asparagine + Glycine  (cytoplasm)
   Genes: H131_RS01220 or H131_RS02605 or H131_RS13675

12. Hydrolysis of Glycyl-L-aspartate, EC 3.4.11.23
   Glycyl-L-aspartate + H2O <-> L-aspartate + Glycine  (cytoplasm)
   Genes: H131_RS01220 or H131_RS02605 or H131_RS13675

13. Hydrolysis of Glycyl-L-glutamine, EC 3.4.11.23
   Glycyl-L-glutamine + H2O <-> L-glutamine + Glycine  (cytoplasm)
   Genes: H131_RS01220 or H131_RS02605 or H131_RS13675

14. Hydrolysis of Glycyl-L-glutamate, EC 3.4.11.23
   Glycyl-L-glutamate + H2O <-> L-glutamate + Glycine  (cytoplasm)
   Genes: H131_RS01220 or H131_RS02605 or H131_RS13675

15. Hydrolysis of Glycylleucine, EC 3.4.11.2
   Glycylleucine + H2O <-> Glycine + L-leucine  (cytoplasm)
   Genes: H131_RS01220 or H131_RS02605 or H131_RS13675

16. Hydrolysis of Glycylphenylalanine, EC 3.4.11.2
   Glycylphenylalanine + H2O <-> Glycine + L-phenylalanine  (cytoplasm)
   Genes: H131_RS01220 or H131_RS02605 or H131_RS13675

17. Hydrolysis of Prolylglycine, EC 3.4.13.18
   Glycylproline + H2O <-> Glycine + L-proline  (cytoplasm)
   Genes: H131_RS01220 or H131_RS02605 or H131_RS13675

18. Hydrolysis of Glycyl-L-tyrosine, EC 3.4.11.23
   Glycyl-L-tyrosine + H2O <-> Glycine + L-tyrosine  (cytoplasm)
   Genes: H131_RS01220 or H131_RS02605 or H131_RS13675

19. Gly-Cys aminopeptidase
   Gly-Cys + H2O -> L-cysteine + Glycine  (cytoplasm)
   Genes: H131_RS01220 or H131_RS02605 or H131_RS13675

Genes: WP_010859399.1, H131_RS13535, WP_010859732.1, H131_RS01220, H131_RS02605, H131_RS13675